One subsystem of 226185.9 (emmamglass/PATHGENN), a genome-scale metabolic model of Enterococcus faecalis V583: 9 reactions and 18 genes.
The model file names no subsystems; reactions are grouped by the subsystem or pathway that their identifiers have in BiGG, VMH, KEGG or MetaCyc, so a group may be only a fragment of its pathway.
Gene identifiers with a prefix, such as rsa:RSal33209_0845, appear to be sequence matches in KEGG and can belong to other species.

1. CAT, EC 1.11.1.21, 1.11.1.6
   2 H2O2 → 2 H2O + O2  (cytosol)
   Genes: rsa:RSal33209_0845 or efa:EF1597

2. Aminomethyltransferase, EC 1.4.4.2, 1.8.1.4, 2.1.2.10
   NAD + Glycine + Tetrahydrofolate ⇌ 5-10-Methylenetetrahydrofolate + NADH + CO2 + NH3  (cytosol)
   Genes: efa:EF1661 or efl:EF62_2708 or efa:EF1356

3. 2-Keto-4-Hydroxyglutaric Aldolase, EC 4.1.3.16, 4.1.3.42
   4-Hydroxy-2-oxoglutarate ⇌ Pyruvate + Glyoxalate  (cytosol)
   Genes: efa:EF0423 or efa:EF3134 or efa:EF2266

4. Glycolate dehydrogenase (NAD), EC 1.1.1.26, 1.1.1.29, 1.1.99.14
   Glycolate + NAD ⇌ Glyoxalate + NADH + H+  (cytosol)
   Genes: tex:Teth514_1080

5. Glyoxylate Reductase (Nadp+), EC 1.1.1.26, 1.1.1.79
   NADP + Glycolate ⇌ NADPH + Glyoxalate + H+  (cytosol)
   Genes: baci:B1NLA3E_11100

6. (3R)-3-Hydroxybutanoyl-CoA hydro-lyase, EC 4.2.1.55
   (R)-3-Hydroxybutanoyl-CoA ⇌ Crotonyl-CoA + H2O  (cytosol)
   Genes: efl:EF62_2275

7. Phosphoglycolate Phosphatase, Glyoxysomal, EC 3.1.3.18
   2-Phosphoglycolate + H2O → Phosphate + Glycolate  (cytosol)
   Genes: efa:EF2481 or efd:EFD32_2519

8. (S)-2-Hydroxy-Acid Oxidase, EC 1.1.3.15
   O2 + Glycolate → H2O2 + Glyoxalate  (cytosol)
   Genes: cthm:CFE_0994 or dpr:Despr_1963

9. Nad+ Oxidoreductase, EC 1.17.1.9, 1.2.1.2
   NAD + Formate → NADH + CO2  (cytosol)
   Genes: efa:EF1390 or blep:AL038_10590 or sul:SYO3AOP1_0029

Subsystem: Glyoxylate and dicarboxylate metabolism